Roseibacterium-elongatum (paromita98/RECONSTRUCTION-OF-GENOME-SCALE-METABOLIC-MODEL): oleate beta-oxidation (isomerase-dependent, yeast)
Organism: Roseicyclus elongatus
10 reactions and 3 genes.

reaction | equation | compartment | EC | gene rule | PMID
3-cis-Dodecenoyl-CoA delta3-cis-delta2-trans-isomerase | (3Z)-Dodecenoyl-CoA ⇌ H+ + (2E)-Dodecenoyl-CoA | cytosol | 5.3.3.8 | NZ_CP004372_1_2295820_2297709 or NZ_CP004372_1_3503042_3505219 | -
cis,cis-3,6-Dodecadienoyl-CoA delta3-cis-delta2-trans-isomerase | cis,cis-3,6-Dodecadienoyl-CoA ⇌ trans,cis-Lauro-2,6-dienoyl-CoA | cytosol | 5.3.3.8 | NZ_CP004372_1_2295820_2297709 or NZ_CP004372_1_3503042_3505219 | -
hexadecenoyl-coa cis-trans isomerization | Hexadecenoyl-CoA → H+ + (2E)-Hexadecenoyl-CoA | cytosol | 5.3.3.8 | NZ_CP004372_1_2295820_2297709 or NZ_CP004372_1_3503042_3505219 | -
Octadecenoyl-coa cis-trans isomerization | Octadecenoyl-CoA → (2E)-Octadecenoyl-CoA | cytosol | 5.3.3.8 | NZ_CP004372_1_2295820_2297709 or NZ_CP004372_1_3503042_3505219 | -
tetradecenoyl-coa cis-trans isomerization | Tetradecenoyl-CoA → H+ + (2E)-Tetradecenoyl-CoA | cytosol | 5.3.3.8 | NZ_CP004372_1_2295820_2297709 or NZ_CP004372_1_3503042_3505219 | -
acyl-CoA oxidase (octadecanoyl-CoA), peroxisomal | H+ + O2 + strcoa → H2O2 + (2E)-Octadecenoyl-CoA | cytosol | 1.3.3.6 | NZ_CP004372_1_2206599_2205436 | -
acyl-CoA oxidase (hexadecanoyl-CoA), peroxisomal | O2 + Palmitoyl-CoA → H2O2 + (2E)-Hexadecenoyl-CoA | cytosol | 1.3.3.6 | NZ_CP004372_1_2206599_2205436 | -
acyl-CoA oxidase | O2 + Myristoyl-CoA → H2O2 + (2E)-Tetradecenoyl-CoA | cytosol | 1.3.3.6 | NZ_CP004372_1_2206599_2205436 | -
acyl-CoA oxidase (dodecanoyl-CoA), peroxisomal | O2 + Lauroyl-CoA → H2O2 + (2E)-Dodecenoyl-CoA | cytosol | 1.3.3.6 | NZ_CP004372_1_2206599_2205436 | -
acyl-CoA oxidase (decanoyl-CoA), peroxisomal | O2 + Decanoyl-CoA → H2O2 + (2E)-Decenoyl-CoA | cytosol | 1.3.3.6 | NZ_CP004372_1_2206599_2205436 | -